One subsystem of workspaceWorkingMsiModel25Aug (franciscozorrilla/Chalmers-iGEM2018), a genome-scale metabolic model of an organism or community that the file does not name: 3 reactions.
The model file names no subsystems; reactions are grouped by the subsystem or pathway that their identifiers have in BiGG, VMH, KEGG or MetaCyc, so a group may be only a fragment of its pathway.

- Phosphoenolpyruvate + Sulfite ⇌ L-sulfolactyl phosphate in the system. (2R)-O-phospho-3-sulfolactate sulfo-lyase, no gene assigned.
- NAD+ + Formate ⇌ CO2 + NADH in the system. Formate:NAD+ oxidoreductase, no gene assigned.
- tetrahydrosarcinapterin + Formaldehyde ⇌ H2O + N5,N10-methylene-5,6,7,8-tetrahydromethanopterin in the system. formaldehyde-activating enzyme, no gene assigned.

Subsystem: Methane metabolism